A KEGG organism pathway
Organism: Endosymbiont of Rhynchophorus ferrugineus (Prokaryotes > Bacteria > other Gammaproteobacteria > Nardonella)
Genes are placed on KEGG's reference pathway by orthology. The organism may not use every step.
Only part of this genome's gene assignments is listed here.

[Reactions]
- UDP-N-acetyl-alpha-D-glucosamine => UDP-N-acetyl-3-(1-carboxyvinyl)-D-glucosamine. Phosphoenolpyruvate + UDP-N-acetyl-alpha-D-glucosamine <=> UDP-N-acetyl-3-(1-carboxyvinyl)-D-glucosamine + Orthophosphate (R00660, EC 2.5.1.7). Catalysed by UDP-N-acetylglucosamine 1-carboxyvinyltransferase: murA (NARRFE1_01080).
- UDP-N-acetyl-3-(1-carboxyvinyl)-D-glucosamine => UDP-N-acetylmuramate. UDP-N-acetylmuramate + NAD+ <=> UDP-N-acetyl-3-(1-carboxyvinyl)-D-glucosamine + NADH + H+ (R03191, EC 1.3.1.98). Catalysed by UDP-N-acetylmuramate dehydrogenase: murB (NARRFE1_02010).
- UDP-N-acetylmuramate => UDP-N-acetylmuramoyl-L-alanine. ATP + UDP-N-acetylmuramate + L-Alanine <=> ADP + Orthophosphate + UDP-N-acetylmuramoyl-L-alanine (R03193, EC 6.3.2.8). Catalysed by UDP-N-acetylmuramate--alanine ligase: murC (NARRFE1_00170).
- UDP-N-acetylmuramoyl-L-alanine => UDP-N-acetylmuramoyl-L-alanyl-D-glutamate. ATP + UDP-N-acetylmuramoyl-L-alanine + D-Glutamate <=> ADP + Orthophosphate + UDP-N-acetylmuramoyl-L-alanyl-D-glutamate (R02783, EC 6.3.2.9). Catalysed by UDP-N-acetylmuramoylalanine--D-glutamate ligase: murD (NARRFE1_00150).
- UDP-N-acetylmuramoyl-L-alanyl-gamma-D-glutamyl-L-lysine + D-Alanyl-D-alanine => UDPMurNAc(oyl-L-Ala-D-gamma-Glu-L-Lys-D-Ala-D-Ala). ATP + UDP-N-acetylmuramoyl-L-alanyl-gamma-D-glutamyl-L-lysine + D-Alanyl-D-alanine <=> ADP + Orthophosphate + UDPMurNAc(oyl-L-Ala-D-gamma-Glu-L-Lys-D-Ala-D-Ala) (R04573, EC 6.3.2.10). Catalysed by UDP-N-acetylmuramoyl-tripeptide--D-alanyl-D-alanine ligase: murF (NARRFE1_00130).
- UDPMurNAc(oyl-L-Ala-D-gamma-Glu-L-Lys-D-Ala-D-Ala) + di-trans,poly-cis-Undecaprenyl phosphate => MurAc(oyl-L-Ala-D-gamma-Glu-L-Lys-D-Ala-D-Ala)-diphospho-undecaprenol. UDPMurNAc(oyl-L-Ala-D-gamma-Glu-L-Lys-D-Ala-D-Ala) + di-trans,poly-cis-Undecaprenyl phosphate <=> UMP + MurAc(oyl-L-Ala-D-gamma-Glu-L-Lys-D-Ala-D-Ala)-diphospho-undecaprenol (R05629, EC 2.7.8.13). Catalysed by phospho-N-acetylmuramoyl-pentapeptide-transferase: mraY (NARRFE1_00140).
- MurAc(oyl-L-Ala-D-gamma-Glu-L-Lys-D-Ala-D-Ala)-diphospho-undecaprenol => Undecaprenyl-diphospho-N-acetylmuramoyl-(N-acetylglucosamine)-L-alanyl-gamma-D-glutamyl-L-lysyl-D-alanyl-D-alanine. MurAc(oyl-L-Ala-D-gamma-Glu-L-Lys-D-Ala-D-Ala)-diphospho-undecaprenol + UDP-N-acetyl-alpha-D-glucosamine <=> Undecaprenyl-diphospho-N-acetylmuramoyl-(N-acetylglucosamine)-L-alanyl-gamma-D-glutamyl-L-lysyl-D-alanyl-D-alanine + UDP (R05662, EC 2.4.1.227). Catalysed by UDP-N-acetylglucosamine--N-acetylmuramyl-(pentapeptide) pyrophosphoryl-undecaprenol N-acetylglucosamine transferase: murG (NARRFE1_00160).
- UDP-N-acetylmuramoyl-L-alanyl-D-glutamate => UDP-N-acetylmuramoyl-L-alanyl-gamma-D-glutamyl-meso-2,6-diaminopimelate. ATP + UDP-N-acetylmuramoyl-L-alanyl-D-glutamate + meso-2,6-Diaminoheptanedioate <=> ADP + Orthophosphate + UDP-N-acetylmuramoyl-L-alanyl-gamma-D-glutamyl-meso-2,6-diaminopimelate (R02788, EC 6.3.2.13). Catalysed by UDP-N-acetylmuramoyl-L-alanyl-D-glutamate--2,6-diaminopimelate ligase: murE (NARRFE1_00120).
- UDP-N-acetylmuramoyl-L-alanyl-gamma-D-glutamyl-meso-2,6-diaminopimelate + D-Alanyl-D-alanine => UDP-N-acetylmuramoyl-L-alanyl-D-glutamyl-6-carboxy-L-lysyl-D-alanyl-D-alanine. ATP + UDP-N-acetylmuramoyl-L-alanyl-gamma-D-glutamyl-meso-2,6-diaminopimelate + D-Alanyl-D-alanine <=> ADP + Orthophosphate + UDP-N-acetylmuramoyl-L-alanyl-D-glutamyl-6-carboxy-L-lysyl-D-alanyl-D-alanine (R04617, EC 6.3.2.10). Catalysed by UDP-N-acetylmuramoyl-tripeptide--D-alanyl-D-alanine ligase: murF.
- UDP-N-acetylmuramoyl-L-alanyl-D-glutamyl-6-carboxy-L-lysyl-D-alanyl-D-alanine + di-trans,poly-cis-Undecaprenyl phosphate => Undecaprenyl-diphospho-N-acetylmuramoyl-L-alanyl-D-glutamyl-meso-2,6-diaminopimeloyl-D-alanyl-D-alanine. UDP-N-acetylmuramoyl-L-alanyl-D-glutamyl-6-carboxy-L-lysyl-D-alanyl-D-alanine + di-trans,poly-cis-Undecaprenyl phosphate <=> UMP + Undecaprenyl-diphospho-N-acetylmuramoyl-L-alanyl-D-glutamyl-meso-2,6-diaminopimeloyl-D-alanyl-D-alanine (R05630, EC 2.7.8.13). Catalysed by phospho-N-acetylmuramoyl-pentapeptide-transferase: mraY.
- Undecaprenyl-diphospho-N-acetylmuramoyl-L-alanyl-D-glutamyl-meso-2,6-diaminopimeloyl-D-alanyl-D-alanine => Undecaprenyl-diphospho-N-acetylmuramoyl-(N-acetylglucosamine)-L-alanyl-D-glutamyl-meso-2,6-diaminopimeloyl-D-alanyl-D-alanine. Undecaprenyl-diphospho-N-acetylmuramoyl-L-alanyl-D-glutamyl-meso-2,6-diaminopimeloyl-D-alanyl-D-alanine + UDP-N-acetyl-alpha-D-glucosamine <=> Undecaprenyl-diphospho-N-acetylmuramoyl-(N-acetylglucosamine)-L-alanyl-D-glutamyl-meso-2,6-diaminopimeloyl-D-alanyl-D-alanine + UDP (R05032, EC 2.4.1.227). Catalysed by UDP-N-acetylglucosamine--N-acetylmuramyl-(pentapeptide) pyrophosphoryl-undecaprenol N-acetylglucosamine transferase: murG.
- UDP-N-acetyl-3-(1-carboxyvinyl)-D-glucosamine => UDP-N-acetylmuramate. UDP-N-acetylmuramate + NADP+ <=> UDP-N-acetyl-3-(1-carboxyvinyl)-D-glucosamine + NADPH + H+ (R03192, EC 1.3.1.98). Catalysed by UDP-N-acetylmuramate dehydrogenase: murB.
- trans,trans-Farnesyl diphosphate => di-trans,poly-cis-Undecaprenyl diphosphate. trans,trans-Farnesyl diphosphate + 8 Isopentenyl diphosphate <=> di-trans,poly-cis-Undecaprenyl diphosphate + 8 Diphosphate (R06447, EC 2.5.1.31). Catalysed by undecaprenyl diphosphate synthase: uppS (NARRFE1_01150).

[Other genes on the map]
- mrcB (NARRFE1_01330): penicillin-binding protein 1B [K05365; EC 2.4.99.28, 3.4.16.4]
- mrdA (NARRFE1_00920): penicillin-binding protein 2 [K05515; EC 3.4.16.4]
- mrdB (NARRFE1_00910): peptidoglycan glycosyltransferase [K05837; EC 2.4.99.28]

This pathway is Peptidoglycan biosynthesis - Endosymbiont of Rhynchophorus ferrugineus.
KEGG pathway eor00550
Class: Metabolism > Glycan biosynthesis and metabolism
